# Cardiolipin Biosynthesis CL(10:0/10:0/i-16:0/22:0) (SMP0597613)

Organism: Rattus norvegicus
Category: Metabolite Pathway / Metabolic
Propagated by homology from SMP0175780

## Summary
Cardiolipin (CL) is an important component of the inner mitochondrial membrane where it constitutes about 20% of the total lipid composition. It is essential for the optimal function of numerous enzymes that are involved in mitochondrial energy metabolism (Wikipedia). Cardiolipin biosynthesis occurs mainly in the mitochondria, but there also exists an alternative synthesis route for CDP-diacylglycerol that takes place in the endoplasmic reticulum. This second route may supplement this pathway. All membrane-localized enzymes are coloured dark green in the image. First, dihydroxyacetone phosphate (or glycerone phosphate) from glycolysis is used by the cytosolic enzyme glycerol-3-phosphate dehydrogenase [NAD(+)] to synthesize sn-glycerol 3-phosphate. Second, the mitochondrial outer membrane enzyme glycerol-3-phosphate acyltransferase esterifies an acyl-group to the sn-1 position of sn-glycerol 3-phosphate to form 1-acyl-sn-glycerol 3-phosphate (lysophosphatidic acid or LPA). Third, the enzyme 1-acyl-sn-glycerol-3-phosphate acyltransferase converts LPA into phosphatidic acid (PA or 1,2-diacyl-sn-glycerol 3-phosphate) by esterifying an acyl-group to the sn-2 position of the glycerol backbone. PA is then transferred to the inner mitochondrial membrane to continue cardiolipin synthesis. Fourth, magnesium-dependent phosphatidate cytidylyltransferase catalyzes the conversion of PA into CDP-diacylglycerol. Fifth, CDP-diacylglycerol--glycerol-3-phosphate 3-phosphatidyltransferase synthesizes phosphatidylglycerophosphate (PGP). Sixth, phosphatidylglycerophosphatase and protein-tyrosine phosphatase dephosphorylates PGP to form phosphatidylglycerol (PG). Last, cardiolipin synthase catalyzes the synthesis of cardiolipin by transferring a phosphatidyl group from a second CDP-diacylglycerol to PG. It requires a divalent metal cation cofactor.

## References
PMID 15057822, PMID 22673903, PMID 15489334, PMID 15632090